Metabolic pathways - Gymnodinialimonas ceratoperidinii (part 5 of 8)
KEGG pathway gce01100
Organism: Gymnodinialimonas ceratoperidinii (Prokaryotes > Bacteria > Alphaproteobacteria > Gymnodinialimonas)
Projected from a reference pathway through KEGG orthologs, so not all of it need apply to this organism.

## Betaine degradation, bacteria, betaine => pyruvate (module M00975, partly present)
2. N,N-Dimethylglycine <=> Sarcosine. N,N-Dimethylglycine + Tetrahydrofolate + Electron-transferring flavoprotein <=> Sarcosine + 5,10-Methylenetetrahydrofolate + Reduced electron-transferring flavoprotein (R01565, EC 1.5.8.4). Catalysed by dimethylglycine dehydrogenase: KYE46_08385, KYE46_11150, KYE46_13420, KYE46_15840, KYE46_17050.
3. Sarcosine <=> Glycine. Sarcosine + H2O + Oxygen <=> Glycine + Formaldehyde + Hydrogen peroxide (R00610, EC 1.5.3.1). Catalysed by sarcosine oxidase, subunit alpha: KYE46_10085; sarcosine oxidase, subunit beta: KYE46_10060; sarcosine oxidase, subunit delta: KYE46_10080; sarcosine oxidase, subunit gamma: KYE46_10090. Alternatively: Sarcosine + Tetrahydrofolate + Oxygen <=> Glycine + 5,10-Methylenetetrahydrofolate + Hydrogen peroxide (R12967, EC 1.5.3.24). Catalysed by sarcosine oxidase, subunit alpha: KYE46_10085; sarcosine oxidase, subunit beta: KYE46_10060; sarcosine oxidase, subunit delta: KYE46_10080; sarcosine oxidase, subunit gamma: KYE46_10090.
4. Glycine <=> L-Serine. Reaction R00945 (KYE46_07450, KYE46_09515), as in step 1 of module M00140.
5. L-Serine <=> Pyruvate. L-Serine <=> Pyruvate + Ammonia (R00220, EC 4.3.1.17, 4.3.1.19). Catalysed by L-serine dehydratase: KYE46_02220; threonine dehydratase: ilvA (KYE46_01350), KYE46_08730, KYE46_13110.

## NAD biosynthesis, tryptophan => quinolinate => NAD (module M00912, partly present)
1. L-Tryptophan <=> L-Formylkynurenine. L-Tryptophan + Oxygen <=> L-Formylkynurenine (R00678, EC 1.13.11.11). Catalysed by tryptophan 2,3-dioxygenase: KYE46_09480.
2. L-Formylkynurenine <=> L-Kynurenine. Reaction R01959. No gene is listed for this step.
3. L-Kynurenine <=> 3-Hydroxy-L-kynurenine. Reaction R01960. No gene is listed for this step.
4. 3-Hydroxy-L-kynurenine <=> 3-Hydroxyanthranilate. 3-Hydroxy-L-kynurenine + H2O <=> 3-Hydroxyanthranilate + L-Alanine (R02668, EC 3.7.1.3). Catalysed by kynureninase: kynU (KYE46_09485).
5. 3-Hydroxyanthranilate <=> 2-Amino-3-carboxymuconate semialdehyde. 3-Hydroxyanthranilate + Oxygen <=> 2-Amino-3-carboxymuconate semialdehyde (R02665, EC 1.13.11.6). Catalysed by 3-hydroxyanthranilate 3,4-dioxygenase: KYE46_13860.
6. 2-Amino-3-carboxymuconate semialdehyde <=> Quinolinate. Quinolinate + H2O <=> 2-Amino-3-carboxymuconate semialdehyde (R04293). Non-enzymatic.
7. Quinolinate <=> Nicotinate D-ribonucleotide. Reaction R03348. No gene is listed for this step.
8. Nicotinate D-ribonucleotide <=> Deamino-NAD+. ATP + Nicotinate D-ribonucleotide <=> Diphosphate + Deamino-NAD+ (R03005, EC 2.7.7.18). Catalysed by nicotinate-nucleotide adenylyltransferase: KYE46_04765.
9. Deamino-NAD+ <=> NAD+. ATP + Deamino-NAD+ + Ammonia <=> AMP + Diphosphate + NAD+ (R00189, EC 6.3.1.5). Catalysed by NAD+ synthase: KYE46_05955.

## NAD biosynthesis, aspartate => quinolinate => NAD (module M00115, partly present)
1. L-Aspartate <=> Iminoaspartate. L-Aspartate + NAD+ <=> Iminoaspartate + NADH + H+ (R07410, EC 1.4.1.21, 1.4.1.29). Catalysed by aspartate dehydrogenase: KYE46_09775; iminosuccinate reductase: KYE46_06290. Alternatively: L-Aspartate + NADP+ <=> Iminoaspartate + NADPH + H+ (R07407, EC 1.4.1.21). Catalysed by aspartate dehydrogenase: KYE46_09775.
2. Iminoaspartate <=> Quinolinate. Reaction R04292. No gene is listed for this step.
3. Quinolinate <=> Nicotinate D-ribonucleotide. Reaction R03348. No gene is listed for this step.
4. Nicotinate D-ribonucleotide <=> Deamino-NAD+. Reaction R03005 (KYE46_04765), as in step 8 of module M00912.
5. Deamino-NAD+ <=> NAD+. Reaction R00189 (KYE46_05955), as in step 9 of module M00912.

## GABA (gamma-Aminobutyrate) shunt (module M00027, partly present)
1. L-Glutamate <=> 4-Aminobutanoate. Reaction R00261. No gene is listed for this step.
2. 4-Aminobutanoate <=> Succinate semialdehyde. 4-Aminobutanoate + Pyruvate <=> Succinate semialdehyde + L-Alanine (R10178, EC 2.6.1.96). Catalysed by 4-aminobutyrate---pyruvate transaminase: KYE46_14985.
3. Succinate semialdehyde <=> Succinate. Succinate semialdehyde + NAD+ + H2O <=> Succinate + NADH + H+ (R00713, EC 1.2.1.16). Catalysed by succinate-semialdehyde dehydrogenase / glutarate-semialdehyde dehydrogenase: KYE46_03970, KYE46_13535. Alternatively: Succinate semialdehyde + NADP+ + H2O <=> Succinate + NADPH + H+ (R00714, EC 1.2.1.16, 1.2.1.79). Catalysed by succinate-semialdehyde dehydrogenase / glutarate-semialdehyde dehydrogenase: KYE46_03970, KYE46_13535.

## Polyamine biosynthesis, arginine => agmatine => putrescine => spermidine (module M00133, partly present)
1. L-Arginine <=> Agmatine. Reaction R00566. No gene is listed for this step.
2. Agmatine <=> Putrescine. Agmatine + H2O <=> Putrescine + Urea (R01157, EC 3.5.3.11). Catalysed by agmatinase: speB (KYE46_02080), speB (KYE46_10565).
3. New starting compound: S-Adenosyl-L-methionine <=> S-Adenosylmethioninamine. S-Adenosyl-L-methionine + H+ <=> S-Adenosylmethioninamine + CO2 (R00178, EC 4.1.1.50). Catalysed by S-adenosylmethionine decarboxylase: speD (KYE46_10860).
4. S-Adenosylmethioninamine + Putrescine <=> Spermidine. S-Adenosylmethioninamine + Putrescine <=> 5'-Methylthioadenosine + Spermidine (R01920, EC 2.5.1.16). Catalysed by spermidine synthase: KYE46_04420.

## CMP-KDO biosynthesis, ribulose-5P => CMP-KDO (module M00063, partly present)
1. D-Ribulose 5-phosphate <=> D-Arabinose 5-phosphate. D-Arabinose 5-phosphate <=> D-Ribulose 5-phosphate (R01530, EC 5.3.1.13). Catalysed by arabinose-5-phosphate isomerase: KYE46_01370.
2. D-Arabinose 5-phosphate <=> 3-Deoxy-D-manno-octulosonate 8-phosphate. 3-Deoxy-D-manno-octulosonate 8-phosphate + Orthophosphate <=> Phosphoenolpyruvate + D-Arabinose 5-phosphate + H2O (R03254, EC 2.5.1.55). Catalysed by 2-dehydro-3-deoxyphosphooctonate aldolase (KDO 8-P synthase): kdsA (KYE46_04645).
3. 3-Deoxy-D-manno-octulosonate 8-phosphate <=> 3-Deoxy-D-manno-octulosonate. Reaction R03350. No gene is listed for this step.
4. 3-Deoxy-D-manno-octulosonate <=> CMP-3-deoxy-D-manno-octulosonate. CTP + 3-Deoxy-D-manno-octulosonate <=> Diphosphate + CMP-3-deoxy-D-manno-octulosonate (R03351, EC 2.7.7.38). Catalysed by 3-deoxy-manno-octulosonate cytidylyltransferase (CMP-KDO synthetase): KYE46_01780.

## Isoleucine biosynthesis, pyruvate => 2-oxobutanoate (module M00535, partly present)
1. Pyruvate <=> (R)-2-Methylmalate. Reaction R07399. No gene is listed for this step.
2. (R)-2-Methylmalate <=> 2-Methylmaleate. (R)-2-Methylmalate <=> 2-Methylmaleate + H2O (R03896, EC 4.2.1.35). Catalysed by 3-isopropylmalate/(R)-2-methylmalate dehydratase large subunit: leuC; 3-isopropylmalate/(R)-2-methylmalate dehydratase small subunit: leuD.
3. 2-Methylmaleate <=> D-erythro-3-Methylmalate. 2-Methylmaleate + H2O <=> D-erythro-3-Methylmalate (R03898, EC 4.2.1.35). Catalysed by 3-isopropylmalate/(R)-2-methylmalate dehydratase large subunit: leuC; 3-isopropylmalate/(R)-2-methylmalate dehydratase small subunit: leuD.
4. D-erythro-3-Methylmalate <=> 2-Oxobutanoate. 2-Oxobutanoate + CO2 + NADH + H+ <=> D-erythro-3-Methylmalate + NAD+ (R00994, EC 1.1.1.85). Catalysed by 3-isopropylmalate dehydrogenase: leuB.

## Ectoine degradation, ectoine => aspartate (module M00919, partly present)
1. Ectoine <=> N(alpha)-Acetyl-L-2,4-diaminobutyrate. Ectoine + H2O <=> N(alpha)-Acetyl-L-2,4-diaminobutyrate (R09800, EC 3.5.4.44). Catalysed by ectoine hydrolase: KYE46_04390.
2. N(alpha)-Acetyl-L-2,4-diaminobutyrate <=> L-2,4-Diaminobutanoate. N(alpha)-Acetyl-L-2,4-diaminobutyrate + H2O <=> L-2,4-Diaminobutanoate + Acetate (R09801, EC 3.5.1.125). Catalysed by N2-acetyl-L-2,4-diaminobutanoate deacetylase: KYE46_04385.
3. L-2,4-Diaminobutanoate <=> L-Aspartate 4-semialdehyde. L-Glutamate + L-Aspartate 4-semialdehyde <=> 2-Oxoglutarate + L-2,4-Diaminobutanoate (R06977, EC 2.6.1.76). Catalysed by L-2,4-diaminobutyrate transaminase: KYE46_04395.
4. L-Aspartate 4-semialdehyde <=> L-Aspartate. Reaction R09805. No gene is listed for this step.

## UDP-MurNAc biosynthesis, anhMurNAc => UDP-MurNAc (module M00996, partly present)
1. 1,6-Anhydro-N-acetyl-beta-muramate <=> N-Acetylmuramic acid 6-phosphate. ATP + 1,6-Anhydro-N-acetyl-beta-muramate + H2O <=> ADP + N-Acetylmuramic acid 6-phosphate (R12755, EC 2.7.1.170). Catalysed by anhydro-N-acetylmuramic acid kinase: KYE46_04090, KYE46_12655.
2. N-Acetylmuramic acid 6-phosphate <=> N-Acetylmuramate. Reaction R11785. No gene is listed for this step.
3. N-Acetylmuramate <=> N-Acetylmuramic acid alpha-1-phosphate. N-Acetylmuramate + ATP <=> N-Acetylmuramic acid alpha-1-phosphate + ADP (R11024, EC 2.7.1.221). Catalysed by N-acetylmuramate 1-kinase: KYE46_02600.
4. N-Acetylmuramic acid alpha-1-phosphate <=> UDP-N-acetylmuramate. N-Acetylmuramic acid alpha-1-phosphate + UTP <=> UDP-N-acetylmuramate + Diphosphate (R11025, EC 2.7.7.99). Catalysed by N-acetyl-alpha-D-muramate 1-phosphate uridylyltransferase: KYE46_02595.

## Methionine degradation (module M00035, partly present)
1. L-Methionine <=> S-Adenosyl-L-methionine. Orthophosphate + Diphosphate + S-Adenosyl-L-methionine <=> ATP + L-Methionine + H2O (R00177, EC 2.5.1.6). Catalysed by S-adenosylmethionine synthetase: metK (KYE46_16810).
2. S-Adenosyl-L-methionine <=> S-Adenosyl-L-homocysteine. Reaction R04858. No gene is listed for this step.
3. S-Adenosyl-L-homocysteine <=> L-Homocysteine. S-Adenosyl-L-homocysteine + H2O <=> Adenosine + L-Homocysteine (R00192, EC 3.13.2.1). Catalysed by adenosylhomocysteinase: ahcY (KYE46_02540).
4. L-Serine + L-Homocysteine <=> L-Cystathionine. Reaction R01290. No gene is listed for this step.

## GABA biosynthesis, eukaryotes, putrescine => GABA (module M00135, partly present)
1. Putrescine <=> N-Acetylputrescine. Reaction R01156. No gene is listed for this step.
2. N-Acetylputrescine <=> N4-Acetylaminobutanal. N-Acetylputrescine + H2O + Oxygen <=> N4-Acetylaminobutanal + Ammonia + Hydrogen peroxide (R04025, EC 1.4.3.4). Catalysed by monoamine oxidase: KYE46_09315.
3. N4-Acetylaminobutanal <=> 4-Acetamidobutanoate. N4-Acetylaminobutanal + NAD+ + H2O <=> 4-Acetamidobutanoate + NADH + H+ (R05050, EC 1.2.1.3). Catalysed by aldehyde dehydrogenase (NAD+): KYE46_02785, KYE46_16565, KYE46_16615.
4. 4-Acetamidobutanoate <=> 4-Aminobutanoate. Reaction R01987. No gene is listed for this step.

## Glycogen degradation, glycogen => glucose-6P (module M00855, partly present)
1. Starch <=> D-Glucose 1-phosphate. Starch + Orthophosphate <=> Amylose + D-Glucose 1-phosphate (R02111, EC 2.4.1.1). Catalysed by glycogen phosphorylase: KYE46_07010.
2. D-Glucose 1-phosphate <=> D-Glucose 6-phosphate (R08639, EC 5.4.2.2). Catalysed by phosphoglucomutase: KYE46_07015.

## UDP-GalNAcA biosynthesis, UDP-GlcNAc => UDP-GalNAcA (module M01036, partly present)
1. UDP-N-acetyl-alpha-D-glucosamine <=> UDP-N-acetyl-2-amino-2-deoxy-D-glucuronate. UDP-N-acetyl-alpha-D-glucosamine + 2 NAD+ + H2O <=> UDP-N-acetyl-2-amino-2-deoxy-D-glucuronate + 2 NADH + 2 H+ (R00421, EC 1.1.1.136). Catalysed by UDP-N-acetyl-D-glucosamine/UDP-N-acetyl-D-galactosamine dehydrogenase: KYE46_15915.
2. UDP-N-acetyl-2-amino-2-deoxy-D-glucuronate <=> UDP-N-acetyl-D-galactosaminuronic acid. Reaction R08706. No gene is listed for this step.
3. From the substrate of step 1: UDP-N-acetyl-alpha-D-glucosamine <=> UDP-N-acetyl-D-galactosamine. Reaction R00418. No gene is listed for this step.
4. UDP-N-acetyl-D-galactosamine <=> UDP-N-acetyl-D-galactosaminuronic acid. UDP-N-acetyl-D-galactosamine + 2 NAD+ + H2O <=> UDP-N-acetyl-D-galactosaminuronic acid + 2 NADH + 2 H+ (R06894, EC 1.1.1.-). Catalysed by UDP-N-acetyl-D-glucosamine/UDP-N-acetyl-D-galactosamine dehydrogenase: KYE46_15915.

## Further reactions
* Delta7-Avenasterol <=> 5-Dehydroavenasterol. Delta7-Avenasterol + 2 Ferrocytochrome b5 + Oxygen + 2 H+ <=> 5-Dehydroavenasterol + 2 Ferricytochrome b5 + 2 H2O (R07486, EC 1.14.19.20). Catalysed by Delta7-sterol 5-desaturase: KYE46_09415.
* Episterol <=> 5-Dehydroepisterol. Episterol + 2 Ferrocytochrome b5 + Oxygen + 2 H+ <=> 5-Dehydroepisterol + 2 Ferricytochrome b5 + 2 H2O (R07491, EC 1.14.19.20). Catalysed by Delta7-sterol 5-desaturase: KYE46_09415.
* Lathosterol <=> 7-Dehydrocholesterol. Lathosterol + 2 Ferrocytochrome b5 + Oxygen + 2 H+ <=> 7-Dehydrocholesterol + 2 Ferricytochrome b5 + 2 H2O (R07215, EC 1.14.19.20). Catalysed by Delta7-sterol 5-desaturase: KYE46_09415.
* Pyruvate <=> Oxaloacetate. ATP + Pyruvate + HCO3- <=> ADP + Orthophosphate + Oxaloacetate (R00344, EC 6.4.1.1). Catalysed by pyruvate carboxylase: KYE46_08525.
* 2-Oxoglutarate <=> L-Glutamate. L-Glutamate + NADP+ + H2O <=> 2-Oxoglutarate + Ammonia + NADPH + H+ (R00248, EC 1.4.1.13, 1.4.1.3). Catalysed by glutamate dehydrogenase (NAD(P)+): KYE46_05530; glutamate synthase (NADPH) large chain: gltB (KYE46_01970); glutamate synthase (NADPH) small chain: KYE46_01960.
* 5'-Methylthioadenosine <=> S-Methyl-5-thio-D-ribose 1-phosphate. 5'-Methylthioadenosine + Orthophosphate <=> Adenine + S-Methyl-5-thio-D-ribose 1-phosphate (R01402, EC 2.4.2.28). Catalysed by 5'-methylthioadenosine phosphorylase: KYE46_06615; purine-nucleoside/S-methyl-5'-thioadenosine phosphorylase / adenosine deaminase: pgeF.
* 4-Methylthio-2-oxobutanoic acid <=> L-Methionine. 4-Methylthio-2-oxobutanoic acid + L-Glutamate <=> L-Methionine + 2-Oxoglutarate (R07396, EC 2.6.1.57). Catalysed by aromatic-amino-acid transaminase: KYE46_01195.
* Geranylgeranyl diphosphate <=> Prephytoene diphosphate. 2 Geranylgeranyl diphosphate <=> Diphosphate + Prephytoene diphosphate (R02065, EC 2.5.1.32). Catalysed by 15-cis-phytoene synthase: KYE46_11860.
* Prephytoene diphosphate <=> 15-cis-Phytoene. Prephytoene diphosphate <=> Diphosphate + 15-cis-Phytoene (R04218, EC 2.5.1.32). Catalysed by 15-cis-phytoene synthase: KYE46_11860.
* Phosphoenolpyruvate <=> Pyruvate. ATP + Pyruvate <=> ADP + Phosphoenolpyruvate (R00200, EC 2.7.1.40). Catalysed by pyruvate kinase: pyk (KYE46_00515).
* (5S,6S)-6-Amino-5-hydroxycyclohexa-1,3-diene-1-carboxylate <=> (1R,6S)-6-Amino-5-oxocyclohex-2-ene-1-carboxylate (R09707, EC 5.3.3.17). Catalysed by trans-2,3-dihydro-3-hydroxyanthranilate isomerase: KYE46_14920.
* 5-Oxopentanoate <=> Glutarate. 5-Oxopentanoate + NAD+ + H2O <=> Glutarate + NADH + H+ (R02401, EC 1.2.1.20). Catalysed by succinate-semialdehyde dehydrogenase / glutarate-semialdehyde dehydrogenase: KYE46_03970, KYE46_13535.
* Glutaryl-CoA <=> Crotonoyl-CoA. Glutaryl-CoA + Electron-transferring flavoprotein <=> Crotonoyl-CoA + Reduced electron-transferring flavoprotein + CO2 (R02488, EC 1.3.8.6). Catalysed by glutaryl-CoA dehydrogenase: KYE46_05230, KYE46_09505.
* Delta1-Piperideine-2-carboxylate <=> L-Pipecolate. L-Pipecolate + NADP+ <=> Delta1-Piperideine-2-carboxylate + NADPH + H+ (R02203, EC 1.5.1.21). Catalysed by delta1-piperideine-2-carboxylate reductase: KYE46_16020.
* D-Glycerate <=> 2-Phospho-D-glycerate. D-Glycerate + ATP <=> 2-Phospho-D-glycerate + ADP (R08572, EC 2.7.1.165). Catalysed by glycerate 2-kinase: KYE46_03445.
* N6-(L-1,3-Dicarboxypropyl)-L-lysine <=> L-Lysine. N6-(L-1,3-Dicarboxypropyl)-L-lysine + NAD+ + H2O <=> L-Lysine + 2-Oxoglutarate + NADH + H+ (R00715, EC 1.5.1.7). Catalysed by saccharopine dehydrogenase (NAD+, L-lysine forming): KYE46_02815.
* 4-Amino-5-hydroxymethyl-2-methylpyrimidine diphosphate + 2-(2-Carboxy-4-methylthiazol-5-yl)ethyl phosphate <=> Thiamin monophosphate. 4-Amino-5-hydroxymethyl-2-methylpyrimidine diphosphate + 2-(2-Carboxy-4-methylthiazol-5-yl)ethyl phosphate <=> Thiamin monophosphate + Diphosphate + CO2 (R10712, EC 2.5.1.3). Catalysed by thiamine-phosphate pyrophosphorylase: KYE46_10895.
* Demethylmenaquinol <=> Menaquinol. Demethylmenaquinol + S-Adenosyl-L-methionine <=> Menaquinol + S-Adenosyl-L-homocysteine (R09736, EC 2.1.1.163). Catalysed by demethylmenaquinone methyltransferase / 2-methoxy-6-polyprenyl-1,4-benzoquinol methylase: ubiE.
* Xylitol <=> D-Xylulose. Xylitol + NAD+ <=> D-Xylulose + NADH + H+ (R01896, EC 1.1.1.14). Catalysed by L-iditol 2-dehydrogenase: KYE46_09520.
* D-Xylulose <=> D-Xylulose 5-phosphate. ATP + D-Xylulose <=> ADP + D-Xylulose 5-phosphate (R01639, EC 2.7.1.17). Catalysed by xylulokinase: xylB (KYE46_06325), KYE46_15905.
* trans-Cinnamate <=> cis-3-(3-Carboxyethenyl)-3,5-cyclohexadiene-1,2-diol. trans-Cinnamate + Oxygen + NADH + H+ <=> cis-3-(3-Carboxyethenyl)-3,5-cyclohexadiene-1,2-diol + NAD+ (R06783, EC 1.14.12.19). Catalysed by 3-phenylpropionate/trans-cinnamate dioxygenase ferredoxin reductase component: KYE46_00550; 3-phenylpropionate/trans-cinnamate dioxygenase ferredoxin component: KYE46_16455.
* trans-3-Hydroxycinnamate <=> trans-2,3-Dihydroxycinnamate. trans-3-Hydroxycinnamate + Oxygen + NADH + H+ <=> trans-2,3-Dihydroxycinnamate + H2O + NAD+ (R06787, EC 1.14.13.127). Catalysed by 3-(3-hydroxy-phenyl)propionate hydroxylase: KYE46_13920.
* Coproporphyrin III <=> Fe-coproporphyrin III. Fe-coproporphyrin III + 2 H+ <=> Coproporphyrin III + Fe2+ (R11329, EC 4.99.1.9). Catalysed by protoporphyrin/coproporphyrin ferrochelatase: hemH.
* Glycine <=> Iminoglycine. Glycine + Oxygen <=> Iminoglycine + Hydrogen peroxide (R07463, EC 1.4.3.19). Catalysed by glycine oxidase: KYE46_01595.
* (Z)-But-2-ene-1,2,3-tricarboxylate <=> (2S,3R)-3-Hydroxybutane-1,2,3-tricarboxylate. (2S,3R)-3-Hydroxybutane-1,2,3-tricarboxylate <=> (Z)-But-2-ene-1,2,3-tricarboxylate + H2O (R04425, EC 4.2.1.99). Catalysed by aconitate hydratase A / 2-methylisocitrate dehydratase: acnA.
* Oxaloacetate <=> L-Aspartate. L-Aspartate + 2-Oxoglutarate <=> Oxaloacetate + L-Glutamate (R00355, EC 2.6.1.1). Catalysed by aspartate aminotransferase: KYE46_09100.
* Glycine <=> 5-Aminolevulinate. Succinyl-CoA + Glycine <=> 5-Aminolevulinate + CoA + CO2 (R00830, EC 2.3.1.37). Catalysed by 5-aminolevulinate synthase: hemA (KYE46_11990).
* Sirohydrochlorin <=> Siroheme. Siroheme + 2 H+ <=> Fe2+ + Sirohydrochlorin (R02864, EC 4.99.1.4). Catalysed by uroporphyrin-III C-methyltransferase / precorrin-2 dehydrogenase / sirohydrochlorin ferrochelatase: cysG.
* N-Acetyl-L-citrulline <=> L-Citrulline. N-Acetyl-L-citrulline + H2O <=> Acetate + L-Citrulline (R09107, EC 3.5.1.16). Catalysed by acetylornithine deacetylase: argE.
* Anthraniloyl-CoA <=> 2-Methylquinolin-4-ol. Anthraniloyl-CoA + 2 Malonyl-CoA <=> 2-Methylquinolin-4-ol + 3 CO2 + 3 CoA (R12049, EC 2.3.1.-). Catalysed by acyl carrier protein: KYE46_09890, KYE46_13270.
* Indoleglycerol phosphate <=> Indole. Indoleglycerol phosphate <=> Indole + D-Glyceraldehyde 3-phosphate (R02340, EC 4.2.1.20). Catalysed by tryptophan synthase alpha chain: trpA; tryptophan synthase beta chain: trpB.
* Acetyl phosphate <=> Acetyl-CoA. Acetyl-CoA + Orthophosphate <=> CoA + Acetyl phosphate (R00230, EC 2.3.1.8). Catalysed by phosphate acetyltransferase: pta (KYE46_08220).
* Acetate <=> Acetyl-CoA. ATP + Acetate + CoA <=> AMP + Diphosphate + Acetyl-CoA (R00235, EC 6.2.1.1). Catalysed by acetyl-CoA synthetase: KYE46_06200, acs (KYE46_16050).
* 5,10-Methylenetetrahydrofolate <=> 5-Methyltetrahydrofolate. 5-Methyltetrahydrofolate + NAD+ <=> 5,10-Methylenetetrahydrofolate + NADH + H+ (R07168, EC 1.5.1.54). Catalysed by methylenetetrahydrofolate reductase (NADH): KYE46_11775, metF (KYE46_15370).
* 2-Dehydro-3-deoxy-D-gluconate <=> 2-Dehydro-3-deoxy-6-phospho-D-gluconate. ATP + 2-Dehydro-3-deoxy-D-gluconate <=> ADP + 2-Dehydro-3-deoxy-6-phospho-D-gluconate (R01541, EC 2.7.1.45). Catalysed by 2-dehydro-3-deoxygluconokinase: KYE46_11640.
* Thiamin monophosphate <=> Thiamine. Thiamin monophosphate + H2O <=> Thiamine + Orthophosphate (R02135, EC 3.1.3.100). Catalysed by ribosome biogenesis GTPase / thiamine phosphate phosphatase: rsgA (KYE46_03725).
* Thiamine <=> Thiamin diphosphate. ATP + Thiamine <=> AMP + Thiamin diphosphate (R00619, EC 2.7.6.2). Catalysed by thiamine pyrophosphokinase: KYE46_06755.
* L-Tryptophan <=> Tryptamine. L-Tryptophan <=> Tryptamine + CO2 (R00685, EC 4.1.1.105, 4.1.1.28). Catalysed by aromatic-L-amino-acid/L-tryptophan decarboxylase: KYE46_05285, KYE46_11645.
* UDP-N-acetyl-alpha-D-glucosamine <=> UDP-2-acetamido-2,6-dideoxy-beta-L-arabino-hexos-4-ulose. UDP-N-acetyl-alpha-D-glucosamine <=> UDP-2-acetamido-2,6-dideoxy-beta-L-arabino-hexos-4-ulose + H2O (R09697, EC 4.2.1.115). Catalysed by UDP-N-acetylglucosamine 4,6-dehydratase: pseB (KYE46_15850).
* 2-trans,6-trans-Farnesal <=> Farnesoic acid. 2-trans,6-trans-Farnesal + NAD+ + H2O <=> Farnesoic acid + NADH + H+ (R08146, EC 1.2.1.3). Catalysed by aldehyde dehydrogenase (NAD+): KYE46_02785, KYE46_16565, KYE46_16615.
* (S)-Malate <=> Glyoxylate. (S)-Malate + CoA <=> Acetyl-CoA + H2O + Glyoxylate (R00472, EC 2.3.3.9). Catalysed by malate synthase: KYE46_12380.
* Naphthalene <=> cis-1,2-Dihydronaphthalene-1,2-diol. Naphthalene + Oxygen + NADH + H+ <=> cis-1,2-Dihydronaphthalene-1,2-diol + NAD+ (R02968, EC 1.14.12.12). Catalysed by naphthalene 1,2-dioxygenase ferredoxin component: KYE46_03300.
* 5-Hydroxyisourate <=> 5-Hydroxy-2-oxo-4-ureido-2,5-dihydro-1H-imidazole-5-carboxylate. 5-Hydroxyisourate + H2O <=> 5-Hydroxy-2-oxo-4-ureido-2,5-dihydro-1H-imidazole-5-carboxylate (R06601, EC 3.5.2.17). Catalysed by 5-hydroxyisourate hydrolase: uraH (KYE46_08400).
* (S)-Allantoin <=> Allantoate. (S)-Allantoin + H2O <=> Allantoate (R02425, EC 3.5.2.5). Catalysed by allantoinase: KYE46_03170, puuE (KYE46_08405).
* 2,5-Dihydroxypyridine <=> N-Formylmaleamic acid. 2,5-Dihydroxypyridine + Oxygen <=> N-Formylmaleamic acid (R09125, EC 1.13.11.9). Catalysed by 2,5-dihydroxypyridine 5,6-dioxygenase: KYE46_03215.
* Maleic acid <=> Fumarate (R01087, EC 5.2.1.1). Catalysed by maleate isomerase: KYE46_09565, KYE46_12500.
* Starch <=> Maltodextrin. Starch + n H2O <=> (n+1) Maltodextrin (R11261, EC 3.2.1.68). Catalysed by isoamylase: glgX (KYE46_07020).
* L-Threonine <=> 2-Oxobutanoate. L-Threonine <=> 2-Oxobutanoate + Ammonia (R00996, EC 4.3.1.19). Catalysed by threonine dehydratase: ilvA, KYE46_08730, KYE46_13110.
* L-Tyrosine <=> Tyramine. L-Tyrosine <=> Tyramine + CO2 (R00736, EC 4.1.1.28). Catalysed by aromatic-L-amino-acid/L-tryptophan decarboxylase: KYE46_05285, KYE46_11645.
* Ammonia <=> L-Glutamine. ATP + L-Glutamate + Ammonia <=> ADP + Orthophosphate + L-Glutamine (R00253, EC 6.3.1.2). Catalysed by glutamine synthetase: glnA (KYE46_13635), KYE46_13865, KYE46_14955, KYE46_14965.
* (2R)-3-Sulfolactate <=> 3-Sulfopyruvate. (2R)-3-Sulfolactate + NAD+ <=> 3-Sulfopyruvate + NADH + H+ (R07136, EC 1.1.1.337, 1.1.1.37). Catalysed by malate dehydrogenase: mdh; L-2-hydroxycarboxylate dehydrogenase (NAD+): KYE46_09560.
* 3-Sulfopyruvate <=> Sulfoacetaldehyde. 3-Sulfopyruvate <=> Sulfoacetaldehyde + CO2 (R05774, EC 4.1.1.79). Catalysed by sulfopyruvate decarboxylase subunit alpha: comD (KYE46_13945); sulfopyruvate decarboxylase subunit beta: comE (KYE46_13940).
* 3-Oxopropanoate <=> Acetyl-CoA. 3-Oxopropanoate + CoA + NAD+ <=> Acetyl-CoA + CO2 + NADH + H+ (R00705, EC 1.2.1.18, 1.2.1.27). Catalysed by malonate-semialdehyde dehydrogenase (acetylating) / methylmalonate-semialdehyde dehydrogenase: KYE46_12080.
* 3-Oxopropanoate <=> Acetyl-CoA. 3-Oxopropanoate + CoA + NADP+ <=> Acetyl-CoA + CO2 + NADPH + H+ (R00706, EC 1.2.1.18). Catalysed by malonate-semialdehyde dehydrogenase (acetylating) / methylmalonate-semialdehyde dehydrogenase: KYE46_12080.
* O-Phospho-L-homoserine <=> L-Threonine. O-Phospho-L-homoserine + H2O <=> L-Threonine + Orthophosphate (R01466, EC 4.2.3.1). Catalysed by threonine synthase: thrC (KYE46_06885).
* Reduced FMN <=> FMN. Reduced FMN + NAD+ <=> FMN + NADH + H+ (R05705, EC 1.5.1.36, 1.5.1.39). Catalysed by FMN reductase [NAD(P)H]: KYE46_03260; 4-hydroxyphenylacetate 3-hydroxylase, reductase component: KYE46_09610.
* Trimethylamine <=> 2-(Methylthio)ethanesulfonate. Trimethylamine + Coenzyme M <=> 2-(Methylthio)ethanesulfonate + Dimethylamine (R09124, EC 2.1.1.250). Catalysed by trimethylamine---corrinoid protein Co-methyltransferase: KYE46_06995, KYE46_10160, KYE46_13400.
* Acetoacetate <=> (R)-3-Hydroxybutanoate. (R)-3-Hydroxybutanoate + NAD+ <=> Acetoacetate + NADH + H+ (R01361, EC 1.1.1.30). Catalysed by 3-hydroxybutyrate dehydrogenase: KYE46_03200, KYE46_10330.
* 3-Aminopropanal <=> beta-Alanine. 3-Aminopropanal + NAD+ + H2O <=> beta-Alanine + NADH + H+ (R00904, EC 1.2.1.3). Catalysed by aldehyde dehydrogenase (NAD+): KYE46_02785, KYE46_16565, KYE46_16615.
* S,S-Dimethyl-beta-propiothetin <=> Dimethyl sulfide + Acrylic acid (R02574, EC 4.4.1.3). Catalysed by dimethylpropiothetin dethiomethylase: KYE46_12725.
* 1D-myo-Inositol 3-phosphate <=> myo-Inositol. 1D-myo-Inositol 3-phosphate + H2O <=> myo-Inositol + Orthophosphate (R01187, EC 3.1.3.25). Catalysed by myo-inositol-1(or 4)-monophosphatase: KYE46_00755, KYE46_15360.
* gamma-L-Glutamylputrescine <=> gamma-Glutamyl-gamma-aminobutyraldehyde. gamma-L-Glutamylputrescine + H2O + Oxygen <=> gamma-Glutamyl-gamma-aminobutyraldehyde + Ammonia + Hydrogen peroxide (R07415, EC 1.4.3.-). Catalysed by gamma-glutamylputrescine oxidase: KYE46_14975.
* 5-Hydroxy-L-tryptophan <=> Serotonin. 5-Hydroxy-L-tryptophan <=> Serotonin + CO2 (R02701, EC 4.1.1.28). Catalysed by aromatic-L-amino-acid/L-tryptophan decarboxylase: KYE46_05285, KYE46_11645.
* 3,4-Dihydroxy-L-phenylalanine <=> Dopamine. 3,4-Dihydroxy-L-phenylalanine <=> Dopamine + CO2 (R02080, EC 4.1.1.28). Catalysed by aromatic-L-amino-acid/L-tryptophan decarboxylase: KYE46_05285, KYE46_11645.
* L-Arginine <=> Guanidinoacetate. L-Arginine + Glycine <=> L-Ornithine + Guanidinoacetate (R00565, EC 2.1.4.1). Catalysed by glycine amidinotransferase: KYE46_01120.
* Sulfate <=> Adenylyl sulfate. ATP + Sulfate <=> Diphosphate + Adenylyl sulfate (R00529, EC 2.7.7.4). Catalysed by sulfate adenylyltransferase: KYE46_05970.
* 3'-Phosphoadenylyl sulfate <=> Sulfite. Thioredoxin + 3'-Phosphoadenylyl sulfate <=> Thioredoxin disulfide + Sulfite + Adenosine 3',5'-bisphosphate (R02021, EC 1.8.4.8). Catalysed by phosphoadenosine phosphosulfate reductase: KYE46_12755.
* Sulfite <=> Hydrogen sulfide. Hydrogen sulfide + 3 NADP+ + 3 H2O <=> Sulfite + 3 NADPH + 3 H+ (R00858, EC 1.8.1.2). Catalysed by sulfite reductase (NADPH) hemoprotein beta-component: KYE46_12750.
* UDP-alpha-D-galactose <=> UDP-glucose. UDP-glucose <=> UDP-alpha-D-galactose (R00291, EC 5.1.3.2). Catalysed by UDP-glucose 4-epimerase: galE (KYE46_01390), KYE46_03185.
* 2-Oxo-2,3-dihydrofuran-5-acetate <=> 3-Oxoadipate. 2-Oxo-2,3-dihydrofuran-5-acetate + H2O <=> 3-Oxoadipate (R02991, EC 3.1.1.24). Catalysed by 3-oxoadipate enol-lactonase: pcaD (KYE46_07690), pcaD (KYE46_13100).
* sn-Glycerol 3-phosphate <=> 1-Acyl-sn-glycerol 3-phosphate. sn-Glycerol 3-phosphate + Acyl-CoA <=> 1-Acyl-sn-glycerol 3-phosphate + CoA (R00851, EC 2.3.1.15). Catalysed by glycerol-3-phosphate O-acyltransferase: KYE46_04135.
* 1-Acyl-sn-glycerol 3-phosphate <=> Phosphatidate. Phosphatidate + CoA <=> 1-Acyl-sn-glycerol 3-phosphate + Acyl-CoA (R02241, EC 2.3.1.51). Catalysed by 1-acyl-sn-glycerol-3-phosphate acyltransferase: KYE46_00370.
* 2,5-Dioxopentanoate <=> 2-Oxoglutarate. 2,5-Dioxopentanoate + NADP+ + H2O <=> 2-Oxoglutarate + NADPH + H+ (R00264, EC 1.2.1.3). Catalysed by aldehyde dehydrogenase (NAD+): KYE46_02785, KYE46_16565, KYE46_16615.
* (S)-1-Pyrroline-5-carboxylate <=> L-Proline. L-Proline + NAD+ <=> (S)-1-Pyrroline-5-carboxylate + NADH + H+ (R01248, EC 1.5.1.2). Catalysed by pyrroline-5-carboxylate reductase: proC, KYE46_14100.
* 4-Amino-5-hydroxymethyl-2-methylpyrimidine diphosphate + 4-Methyl-5-(2-phosphooxyethyl)thiazole <=> Thiamin monophosphate. 4-Amino-5-hydroxymethyl-2-methylpyrimidine diphosphate + 4-Methyl-5-(2-phosphooxyethyl)thiazole <=> Diphosphate + Thiamin monophosphate (R03223, EC 2.5.1.3). Catalysed by thiamine-phosphate pyrophosphorylase: KYE46_10895.
* Prephenate <=> 3-(4-Hydroxyphenyl)pyruvate. Prephenate + NAD+ <=> 3-(4-Hydroxyphenyl)pyruvate + CO2 + NADH + H+ (R01728, EC 1.3.1.12). Catalysed by cyclohexadieny/prephenate dehydrogenase: KYE46_15325.
* Phosphatidate <=> CDP-diacylglycerol. CTP + Phosphatidate <=> Diphosphate + CDP-diacylglycerol (R01799, EC 2.7.7.41). Catalysed by phosphatidate cytidylyltransferase: KYE46_11010.
* L-Arogenate <=> L-Phenylalanine. L-Arogenate <=> L-Phenylalanine + H2O + CO2 (R00691, EC 4.2.1.51). Catalysed by prephenate dehydratase: KYE46_03760.
* 6-Dehydro-D-glucose <=> D-Glucose. D-Glucose + NADP+ <=> 6-Dehydro-D-glucose + NADPH + H+ (R12997, EC 1.1.1.432). Catalysed by 6-dehydroglucose reductase: KYE46_11945.
* D-Arginine <=> 5-Guanidino-2-oxopentanoate. D-Arginine + Acceptor + H2O <=> 5-Guanidino-2-oxopentanoate + Ammonia + Reduced acceptor (R11018, EC 1.4.99.6). Catalysed by D-arginine dehydrogenase: KYE46_15810.
* Hexadecanoic acid <=> Palmitoyl-CoA. ATP + Hexadecanoic acid + CoA <=> AMP + Palmitoyl-CoA + Diphosphate (R01280, EC 6.2.1.3). Catalysed by long-chain-fatty-acid---CoA ligase: KYE46_02835.
* Ubiquinone + NADH + H+ => Ubiquinol + NAD+. Ubiquinone + NADH + H+ + 4 H+ <=> Ubiquinol + NAD+ + 4 H+ (R11945, EC 7.1.1.2). Catalysed by NADH-quinone oxidoreductase subunit A: KYE46_14850; NADH-quinone oxidoreductase subunit B: KYE46_14845; NADH-quinone oxidoreductase subunit C: KYE46_14840; NADH-quinone oxidoreductase subunit D: KYE46_14835; NADH-quinone oxidoreductase subunit E: KYE46_14825; NADH-quinone oxidoreductase subunit F: nuoF (KYE46_14810); NADH-quinone oxidoreductase subunit G: nuoG (KYE46_14790); NADH-quinone oxidoreductase subunit H: nuoH (KYE46_14780); NADH-quinone oxidoreductase subunit I: nuoI (KYE46_14775); NADH-quinone oxidoreductase subunit J: KYE46_14765; NADH-quinone oxidoreductase subunit K: nuoK (KYE46_14760); NADH-quinone oxidoreductase subunit L: nuoL (KYE46_14755); NADH-quinone oxidoreductase subunit M: KYE46_14750; NADH-quinone oxidoreductase subunit N: nuoN (KYE46_14745).
* D-Ribose 5-phosphate <=> 5-Phospho-alpha-D-ribose 1-diphosphate. ATP + D-Ribose 5-phosphate <=> AMP + 5-Phospho-alpha-D-ribose 1-diphosphate (R01049, EC 2.7.6.1). Catalysed by ribose-phosphate pyrophosphokinase: KYE46_15240.
* Salicylate <=> 2,5-Dihydroxybenzoate. Salicylate + NADH + Oxygen + H+ <=> 2,5-Dihydroxybenzoate + NAD+ + H2O (R07709, EC 1.14.13.172). Catalysed by naphthalene 1,2-dioxygenase ferredoxin component: KYE46_03300.
